One subsystem of SRR9206218.asm1 (Gibbons-Lab/2021_microbiome_course_data), a genome-scale metabolic model of an organism or community that the file does not name: 3 reactions and 3 genes.
The model file names no subsystems; reactions are grouped by the subsystem or pathway that their identifiers have in BiGG, VMH, KEGG or MetaCyc, so a group may be only a fragment of its pathway.

1. Menaquinol oxidase  71 protons
   2 H+ [cytosol] + Menaquinol 7 [cytosol] + 0.5 O2 [cytosol] => H2O [cytosol] + 2 H+ [extracellular space] + Menaquinone 7 [cytosol]
   Genes: k141_1309_11

2. FMN reductase  NADPH dependent
   FMN C17H19N4O9P + H+ + Nicotinamide adenine dinucleotide phosphate - reduced => Flavin mononucleotide reduced C17H21N4O9P + Nicotinamide adenine dinucleotide phosphate  (cytosol)

3. Nitrate reductase
   2 H+ [cytosol] + Menaquinol 7 [cytosol] + Nitrate [cytosol] => H2O [cytosol] + 2 H+ [extracellular space] + Menaquinone 7 [cytosol] + Nitrite [cytosol]
   Genes: k141_1094_2 or (k141_1094_2 and k141_206_1)

Subsystem: Membrane bioenergetics